# Metabolic pathways - Alkalimarinus alittae (part 2 of 7)
KEGG pathway alkm01100
Organism: Alkalimarinus alittae (Prokaryotes > Bacteria > other Gammaproteobacteria > Alkalimarinus)
Projected from a reference pathway through KEGG orthologs, so not all of it need apply to this organism.

Lysine biosynthesis, succinyl-DAP pathway, aspartate => lysine (module M00016, complete in this genome)
(3) L-Aspartate 4-semialdehyde <=> (2S,4S)-4-Hydroxy-2,3,4,5-tetrahydrodipicolinate. L-Aspartate 4-semialdehyde + Pyruvate <=> (2S,4S)-4-Hydroxy-2,3,4,5-tetrahydrodipicolinate + H2O (R10147, EC 4.3.3.7). Catalysed by 4-hydroxy-tetrahydrodipicolinate synthase: dapA (NKI27_07695).
(4) (2S,4S)-4-Hydroxy-2,3,4,5-tetrahydrodipicolinate <=> 2,3,4,5-Tetrahydrodipicolinate. 2,3,4,5-Tetrahydrodipicolinate + NAD+ + H2O <=> (2S,4S)-4-Hydroxy-2,3,4,5-tetrahydrodipicolinate + NADH + H+ (R04198, EC 1.17.1.8). Catalysed by 4-hydroxy-tetrahydrodipicolinate reductase: dapB (NKI27_03570). Alternatively: 2,3,4,5-Tetrahydrodipicolinate + NADP+ + H2O <=> (2S,4S)-4-Hydroxy-2,3,4,5-tetrahydrodipicolinate + NADPH + H+ (R04199, EC 1.17.1.8). Catalysed by 4-hydroxy-tetrahydrodipicolinate reductase: dapB.
(5) 2,3,4,5-Tetrahydrodipicolinate <=> N-Succinyl-2-L-amino-6-oxoheptanedioate. Succinyl-CoA + 2,3,4,5-Tetrahydrodipicolinate + H2O <=> CoA + N-Succinyl-2-L-amino-6-oxoheptanedioate (R04365, EC 2.3.1.117). Catalysed by 2,3,4,5-tetrahydropyridine-2,6-dicarboxylate N-succinyltransferase: dapD (NKI27_13590).
(6) N-Succinyl-2-L-amino-6-oxoheptanedioate <=> N-Succinyl-LL-2,6-diaminoheptanedioate. N-Succinyl-LL-2,6-diaminoheptanedioate + 2-Oxoglutarate <=> N-Succinyl-2-L-amino-6-oxoheptanedioate + L-Glutamate (R04475, EC 2.6.1.17). Catalysed by acetylornithine/N-succinyldiaminopimelate aminotransferase: NKI27_04455, NKI27_14450; N-succinyldiaminopimelate aminotransferase: dapC (NKI27_13580).
(7) N-Succinyl-LL-2,6-diaminoheptanedioate <=> LL-2,6-Diaminoheptanedioate. N-Succinyl-LL-2,6-diaminoheptanedioate + H2O <=> Succinate + LL-2,6-Diaminoheptanedioate (R02734, EC 3.5.1.18). Catalysed by succinyl-diaminopimelate desuccinylase: dapE (NKI27_13595).
(8) LL-2,6-Diaminoheptanedioate <=> meso-2,6-Diaminoheptanedioate (R02735, EC 5.1.1.7). Catalysed by diaminopimelate epimerase: dapF (NKI27_01555).
(9) meso-2,6-Diaminoheptanedioate <=> L-Lysine. meso-2,6-Diaminoheptanedioate <=> L-Lysine + CO2 (R00451, EC 4.1.1.20). Catalysed by diaminopimelate decarboxylase: lysA (NKI27_01550).

Cobalamin biosynthesis, cobyrinate a,c-diamide => cobalamin (module M00122, complete in this genome)
(1) Cob(II)yrinate a,c diamide <=> Adenosyl cobyrinate a,c diamide. 2 ATP + 2 Cob(II)yrinate a,c diamide + [Reduced NADPH---hemoprotein reductase] <=> 2 Triphosphate + 2 Adenosyl cobyrinate a,c diamide + [Oxidized NADPH---hemoprotein reductase] (R12184, EC 2.5.1.17). Catalysed by cob(I)alamin adenosyltransferase: cobO (NKI27_04695), cobO (NKI27_06975).
(2) Adenosyl cobyrinate a,c diamide <=> Adenosyl cobyrinate hexaamide. Adenosyl cobyrinate a,c diamide + 4 L-Glutamine + 4 ATP + 4 H2O <=> Adenosyl cobyrinate hexaamide + 4 L-Glutamate + 4 Orthophosphate + 4 ADP (R05225, EC 6.3.5.10). Catalysed by adenosylcobyric acid synthase: NKI27_07045.
(3) Adenosyl cobyrinate hexaamide <=> Adenosyl cobinamide. ATP + Adenosyl cobyrinate hexaamide + (R)-1-Aminopropan-2-ol <=> ADP + Orthophosphate + Adenosyl cobinamide (R07302, EC 6.3.1.10). Catalysed by adenosylcobinamide-phosphate synthase: cbiB (NKI27_07050).
(4) Adenosyl cobinamide <=> Adenosyl cobinamide phosphate. Adenosyl cobinamide + ATP <=> Adenosyl cobinamide phosphate + ADP (R05221, EC 2.7.1.156). Catalysed by adenosylcobinamide kinase / adenosylcobinamide-phosphate guanylyltransferase: cobU (NKI27_18230). Alternatively: Adenosyl cobinamide + GTP <=> Adenosyl cobinamide phosphate + GDP (R06558, EC 2.7.1.156). Catalysed by adenosylcobinamide kinase / adenosylcobinamide-phosphate guanylyltransferase: cobU.
- Alternative to steps 3-4: Adenosyl cobyrinate hexaamide <=> Adenosyl cobinamide phosphate. Adenosyl cobyrinate hexaamide + D-1-Aminopropan-2-ol O-phosphate + ATP <=> Adenosyl cobinamide phosphate + ADP + Orthophosphate (R06529, EC 6.3.1.10). Catalysed by adenosylcobinamide-phosphate synthase: cbiB.
(5) Adenosyl cobinamide phosphate <=> Adenosine-GDP-cobinamide. Adenosyl cobinamide phosphate + GTP <=> Adenosine-GDP-cobinamide + Diphosphate (R05222, EC 2.7.7.62). Catalysed by adenosylcobinamide kinase / adenosylcobinamide-phosphate guanylyltransferase: cobU.
(6) New starting compound: Dimethylbenzimidazole <=> N1-(5-Phospho-alpha-D-ribosyl)-5,6-dimethylbenzimidazole. Nicotinate D-ribonucleotide + Dimethylbenzimidazole <=> Nicotinate + N1-(5-Phospho-alpha-D-ribosyl)-5,6-dimethylbenzimidazole + H+ (R04148, EC 2.4.2.21). Catalysed by nicotinate-nucleotide--dimethylbenzimidazole phosphoribosyltransferase: cobT (NKI27_18225).
(7) N1-(5-Phospho-alpha-D-ribosyl)-5,6-dimethylbenzimidazole <=> alpha-Ribazole. N1-(5-Phospho-alpha-D-ribosyl)-5,6-dimethylbenzimidazole + H2O <=> alpha-Ribazole + Orthophosphate (R04594, EC 3.1.3.73). Catalysed by alpha-ribazole phosphatase: NKI27_18220.
(8) Adenosine-GDP-cobinamide + alpha-Ribazole <=> Cobamide coenzyme. Cobamide coenzyme + GMP <=> Adenosine-GDP-cobinamide + alpha-Ribazole (R05223, EC 2.7.8.26). Catalysed by adenosylcobinamide-GDP ribazoletransferase: NKI27_03045.

Riboflavin biosynthesis, plants and bacteria, GTP => riboflavin/FMN/FAD (module M00125, complete in this genome)
(1) GTP <=> 2,5-Diamino-6-(5-phospho-D-ribosylamino)pyrimidin-4(3H)-one. GTP + 4 H2O <=> Formate + 2,5-Diamino-6-(5-phospho-D-ribosylamino)pyrimidin-4(3H)-one + 2 Orthophosphate (R00425, EC 3.5.4.25). Catalysed by GTP cyclohydrolase II: ribA (NKI27_15970); 3,4-dihydroxy 2-butanone 4-phosphate synthase / GTP cyclohydrolase II: ribBA (NKI27_16400).
(2) 2,5-Diamino-6-(5-phospho-D-ribosylamino)pyrimidin-4(3H)-one <=> 5-Amino-6-(5'-phosphoribosylamino)uracil. 2,5-Diamino-6-(5-phospho-D-ribosylamino)pyrimidin-4(3H)-one + H2O <=> 5-Amino-6-(5'-phosphoribosylamino)uracil + Ammonia (R03459, EC 3.5.4.26). Catalysed by diaminohydroxyphosphoribosylaminopyrimidine deaminase / 5-amino-6-(5-phosphoribosylamino)uracil reductase: ribD (NKI27_16410).
(3) 5-Amino-6-(5'-phosphoribosylamino)uracil <=> 5-Amino-6-(5'-phospho-D-ribitylamino)uracil. 5-Amino-6-(5'-phospho-D-ribitylamino)uracil + NADP+ <=> 5-Amino-6-(5'-phosphoribosylamino)uracil + NADPH + H+ (R03458, EC 1.1.1.193). Catalysed by diaminohydroxyphosphoribosylaminopyrimidine deaminase / 5-amino-6-(5-phosphoribosylamino)uracil reductase: ribD.
(4) 5-Amino-6-(5'-phospho-D-ribitylamino)uracil <=> 5-Amino-6-(1-D-ribitylamino)uracil. 5-Amino-6-(5'-phospho-D-ribitylamino)uracil + H2O <=> 5-Amino-6-(1-D-ribitylamino)uracil + Orthophosphate (R07280, EC 3.1.3.104). Catalysed by FMN hydrolase / 5-amino-6-(5-phospho-D-ribitylamino)uracil phosphatase: NKI27_01565.
(5) New starting compound: D-Ribulose 5-phosphate <=> L-3,4-Dihydroxybutan-2-one 4-phosphate. D-Ribulose 5-phosphate <=> L-3,4-Dihydroxybutan-2-one 4-phosphate + Formate (R07281, EC 4.1.99.12). Catalysed by 3,4-dihydroxy 2-butanone 4-phosphate synthase / GTP cyclohydrolase II: ribBA.
(6) 5-Amino-6-(1-D-ribitylamino)uracil + L-3,4-Dihydroxybutan-2-one 4-phosphate <=> 6,7-Dimethyl-8-(D-ribityl)lumazine. 5-Amino-6-(1-D-ribitylamino)uracil + L-3,4-Dihydroxybutan-2-one 4-phosphate <=> 6,7-Dimethyl-8-(D-ribityl)lumazine + 2 H2O + Orthophosphate (R04457, EC 2.5.1.78). Catalysed by 6,7-dimethyl-8-ribityllumazine synthase: ribE (NKI27_16395).
(7) 6,7-Dimethyl-8-(D-ribityl)lumazine <=> Riboflavin. 2 6,7-Dimethyl-8-(D-ribityl)lumazine <=> Riboflavin + 5-Amino-6-(1-D-ribitylamino)uracil (R00066, EC 2.5.1.9). Catalysed by riboflavin synthase: NKI27_11755, NKI27_16405.
(8) Riboflavin <=> FMN. ATP + Riboflavin <=> ADP + FMN (R00549, EC 2.7.1.26). Catalysed by riboflavin kinase / FMN adenylyltransferase: ribF (NKI27_16325).
(9) FMN <=> FAD. ATP + FMN <=> Diphosphate + FAD (R00161, EC 2.7.7.2). Catalysed by riboflavin kinase / FMN adenylyltransferase: ribF.

Histidine biosynthesis, PRPP => histidine (module M00026, complete in this genome)
(1) 5-Phospho-alpha-D-ribose 1-diphosphate <=> 1-(5-Phospho-D-ribosyl)-ATP. 1-(5-Phospho-D-ribosyl)-ATP + Diphosphate <=> ATP + 5-Phospho-alpha-D-ribose 1-diphosphate (R01071, EC 2.4.2.17). Catalysed by ATP phosphoribosyltransferase: hisG (NKI27_14125); ATP phosphoribosyltransferase regulatory subunit: NKI27_04400.
(2) 1-(5-Phospho-D-ribosyl)-ATP <=> Phosphoribosyl-AMP. 1-(5-Phospho-D-ribosyl)-ATP + H2O <=> Phosphoribosyl-AMP + Diphosphate (R04035, EC 3.6.1.31). Catalysed by phosphoribosyl-ATP pyrophosphohydrolase: NKI27_03145.
(3) Phosphoribosyl-AMP <=> 5-(5-Phospho-D-ribosylaminoformimino)-1-(5-phosphoribosyl)-imidazole-4-carboxamide. Phosphoribosyl-AMP + H2O <=> 5-(5-Phospho-D-ribosylaminoformimino)-1-(5-phosphoribosyl)-imidazole-4-carboxamide (R04037, EC 3.5.4.19). Catalysed by phosphoribosyl-AMP cyclohydrolase: hisI (NKI27_03150).
(4) 5-(5-Phospho-D-ribosylaminoformimino)-1-(5-phosphoribosyl)-imidazole-4-carboxamide <=> N-(5'-Phospho-D-1'-ribulosylformimino)-5-amino-1-(5''-phospho-D-ribosyl)-4-imidazolecarboxamide (R04640, EC 5.3.1.16). Catalysed by phosphoribosylformimino-5-aminoimidazole carboxamide ribotide isomerase: hisA (NKI27_04570).
(5) N-(5'-Phospho-D-1'-ribulosylformimino)-5-amino-1-(5''-phospho-D-ribosyl)-4-imidazolecarboxamide <=> D-erythro-1-(Imidazol-4-yl)glycerol 3-phosphate. N-(5'-Phospho-D-1'-ribulosylformimino)-5-amino-1-(5''-phospho-D-ribosyl)-4-imidazolecarboxamide + L-Glutamine <=> D-erythro-1-(Imidazol-4-yl)glycerol 3-phosphate + 1-(5'-Phosphoribosyl)-5-amino-4-imidazolecarboxamide + L-Glutamate (R04558, EC 4.3.2.10). Catalysed by imidazole glycerol-phosphate synthase subunit HisF: hisF (NKI27_04575); imidazole glycerol-phosphate synthase subunit HisH: hisH (NKI27_04565).
(6) D-erythro-1-(Imidazol-4-yl)glycerol 3-phosphate <=> 3-(Imidazol-4-yl)-2-oxopropyl phosphate. D-erythro-1-(Imidazol-4-yl)glycerol 3-phosphate <=> 3-(Imidazol-4-yl)-2-oxopropyl phosphate + H2O (R03457, EC 4.2.1.19). Catalysed by imidazoleglycerol-phosphate dehydratase: hisB (NKI27_04560).
(7) 3-(Imidazol-4-yl)-2-oxopropyl phosphate <=> L-Histidinol phosphate. L-Histidinol phosphate + 2-Oxoglutarate <=> 3-(Imidazol-4-yl)-2-oxopropyl phosphate + L-Glutamate (R03243, EC 2.6.1.9). Catalysed by histidinol-phosphate aminotransferase: hisC (NKI27_07245), hisC (NKI27_12415).
(8) L-Histidinol phosphate <=> L-Histidinol. Reaction R03013. No gene is listed for this step.
(9) L-Histidinol <=> L-Histidinal. L-Histidinol + NAD+ <=> L-Histidinal + NADH + H+ (R03012, EC 1.1.1.23). Catalysed by histidinol dehydrogenase: hisD (NKI27_14120).
(10) L-Histidinal <=> L-Histidine. L-Histidinal + H2O + NAD+ <=> L-Histidine + NADH + H+ (R01163, EC 1.1.1.23). Catalysed by histidinol dehydrogenase: hisD.

Ubiquinone biosynthesis, prokaryotes, chorismate (+ polyprenyl-PP) => ubiquinol (module M00117, complete in this genome)
(1) Chorismate <=> 4-Hydroxybenzoate. 4-Hydroxybenzoate + Pyruvate <=> Chorismate (R01302, EC 4.1.3.40). Catalysed by chorismate lyase: NKI27_16710.
(2) 4-Hydroxybenzoate + all-trans-Polyprenyl diphosphate <=> 4-Hydroxy-3-polyprenylbenzoate. all-trans-Polyprenyl diphosphate + 4-Hydroxybenzoate <=> 4-Hydroxy-3-polyprenylbenzoate + Diphosphate (R05000, EC 2.5.1.39). Catalysed by 4-hydroxybenzoate polyprenyltransferase: ubiA (NKI27_16715).
(3) 4-Hydroxy-3-polyprenylbenzoate <=> 2-Polyprenylphenol. 2-Polyprenylphenol + CO2 <=> 4-Hydroxy-3-polyprenylbenzoate (R04985, EC 4.1.1.98). Catalysed by 4-hydroxy-3-polyprenylbenzoate decarboxylase: ubiD (NKI27_01490); flavin prenyltransferase: NKI27_04655.
(4) 2-Polyprenylphenol <=> 2-Polyprenyl-6-hydroxyphenol. 2-Polyprenylphenol + NADPH + H+ + Oxygen <=> 2-Polyprenyl-6-hydroxyphenol + NADP+ + H2O (R08768, EC 1.14.13.240). Catalysed by 2-polyprenylphenol 6-hydroxylase: NKI27_03115.
(5) 2-Polyprenyl-6-hydroxyphenol <=> 2-Polyprenyl-6-methoxyphenol. 2-Polyprenyl-6-hydroxyphenol + S-Adenosyl-L-methionine <=> 2-Polyprenyl-6-methoxyphenol + S-Adenosyl-L-homocysteine (R08769, EC 2.1.1.222). Catalysed by 2-polyprenyl-6-hydroxyphenyl methylase / 3-demethylubiquinone-9 3-methyltransferase: ubiG (NKI27_12635).
(6) 2-Polyprenyl-6-methoxyphenol <=> 2-Methoxy-6-all-trans-polyprenyl-1,4-benzoquinol. 2-Polyprenyl-6-methoxyphenol + Oxygen <=> 2-Methoxy-6-all-trans-polyprenyl-1,4-benzoquinol + H2O (R12658, EC 1.14.13.-). Catalysed by 2-octaprenyl-6-methoxyphenol hydroxylase: ubiH (NKI27_03110).
(7) 2-Methoxy-6-all-trans-polyprenyl-1,4-benzoquinol <=> 5-Methoxy-2-methyl-3-(all-trans-polyprenyl)benzene-1,4-diol. S-Adenosyl-L-methionine + 2-Methoxy-6-all-trans-polyprenyl-1,4-benzoquinol <=> S-Adenosyl-L-homocysteine + 5-Methoxy-2-methyl-3-(all-trans-polyprenyl)benzene-1,4-diol (R09737, EC 2.1.1.201). Catalysed by demethylmenaquinone methyltransferase / 2-methoxy-6-polyprenyl-1,4-benzoquinol methylase: ubiE (NKI27_03165).
(8) 5-Methoxy-2-methyl-3-(all-trans-polyprenyl)benzene-1,4-diol <=> 3-Demethylubiquinol. 5-Methoxy-2-methyl-3-(all-trans-polyprenyl)benzene-1,4-diol + Reduced acceptor + Oxygen <=> 3-Demethylubiquinol + Acceptor + H2O (R12067, EC 1.14.99.60). Catalysed by 3-demethoxyubiquinol 3-hydroxylase: NKI27_16815.
(9) 3-Demethylubiquinol <=> Ubiquinol. S-Adenosyl-L-methionine + 3-Demethylubiquinol <=> S-Adenosyl-L-homocysteine + Ubiquinol (R12657, EC 2.1.1.64). Catalysed by 2-polyprenyl-6-hydroxyphenyl methylase / 3-demethylubiquinone-9 3-methyltransferase: ubiG.

Deoxyribonucleotide biosynthesis, ADP/GDP/CDP/UDP => dATP/dGTP/dCTP/dUTP (module M00053, complete in this genome)
(1) ADP <=> dADP. dADP + Thioredoxin disulfide + H2O <=> Thioredoxin + ADP (R02017, EC 1.17.4.1). Catalysed by ribonucleoside-diphosphate reductase alpha chain: NKI27_00485, NKI27_07950; ribonucleoside-diphosphate reductase beta chain: NKI27_00490.
(2) dADP <=> dATP. ATP + dADP <=> ADP + dATP (R01137, EC 2.7.4.6). Catalysed by nucleoside-diphosphate kinase: ndk (NKI27_08240).
(3) New starting compound: GDP <=> dGDP. dGDP + Thioredoxin disulfide + H2O <=> GDP + Thioredoxin (R02019, EC 1.17.4.1). Catalysed by ribonucleoside-diphosphate reductase alpha chain: NKI27_00485, NKI27_07950; ribonucleoside-diphosphate reductase beta chain: NKI27_00490.
(4) dGDP <=> dGTP. ATP + dGDP <=> ADP + dGTP (R01857, EC 2.7.4.6). Catalysed by nucleoside-diphosphate kinase: ndk.
(5) New starting compound: CDP <=> dCDP. dCDP + Thioredoxin disulfide + H2O <=> Thioredoxin + CDP (R02024, EC 1.17.4.1). Catalysed by ribonucleoside-diphosphate reductase alpha chain: NKI27_00485, NKI27_07950; ribonucleoside-diphosphate reductase beta chain: NKI27_00490.
(6) dCDP <=> dCTP. ATP + dCDP <=> ADP + dCTP (R02326, EC 2.7.4.6). Catalysed by nucleoside-diphosphate kinase: ndk.
(7) New starting compound: UDP <=> dUDP. dUDP + Thioredoxin disulfide + H2O <=> Thioredoxin + UDP (R02018, EC 1.17.4.1). Catalysed by ribonucleoside-diphosphate reductase alpha chain: NKI27_00485, NKI27_07950; ribonucleoside-diphosphate reductase beta chain: NKI27_00490.
(8) dUDP <=> dUTP. ATP + dUDP <=> ADP + dUTP (R02331, EC 2.7.4.6). Catalysed by nucleoside-diphosphate kinase: ndk.

Ubiquinone biosynthesis, O2-independent, prokaryotes, chorismate (+ polyprenyl-PP) => ubiquinol (module M00989, complete in this genome)
(1) Chorismate <=> 4-Hydroxybenzoate. Reaction R01302 (NKI27_16710), as in step 1 of module M00117.
(2) 4-Hydroxybenzoate + all-trans-Polyprenyl diphosphate <=> 4-Hydroxy-3-polyprenylbenzoate. Reaction R05000 (ubiA), as in step 2 of module M00117.
(3) 4-Hydroxy-3-polyprenylbenzoate <=> 2-Polyprenylphenol. Reaction R04985 (ubiD, NKI27_04655), as in step 3 of module M00117.
(4) 2-Polyprenylphenol <=> 2-Polyprenyl-6-hydroxyphenol. 2-Polyprenylphenol + Prephenate + Acceptor <=> 2-Polyprenyl-6-hydroxyphenol + Phenylpyruvate + CO2 + Reduced acceptor (R13439, EC 1.97.1.15). Catalysed by 2-(all-trans-polyprenyl)phenol 6-hydroxylase (prephenate) UbiU: NKI27_13425; 2-(all-trans-polyprenyl)phenol 6-hydroxylase (prephenate) UbiV: NKI27_13420.
(5) 2-Polyprenyl-6-hydroxyphenol <=> 2-Polyprenyl-6-methoxyphenol. Reaction R08769 (ubiG), as in step 5 of module M00117.
(6) 2-Polyprenyl-6-methoxyphenol <=> 2-Methoxy-6-all-trans-polyprenyl-1,4-benzoquinol. 2-Polyprenyl-6-methoxyphenol + Prephenate + Acceptor <=> 2-Methoxy-6-all-trans-polyprenyl-1,4-benzoquinol + Phenylpyruvate + CO2 + Reduced acceptor (R13440, EC 1.97.1.15). Catalysed by 2-(all-trans-polyprenyl)phenol 6-hydroxylase (prephenate) UbiU: NKI27_13425; 2-(all-trans-polyprenyl)phenol 6-hydroxylase (prephenate) UbiV: NKI27_13420.
(7) 2-Methoxy-6-all-trans-polyprenyl-1,4-benzoquinol <=> 5-Methoxy-2-methyl-3-(all-trans-polyprenyl)benzene-1,4-diol. Reaction R09737 (ubiE), as in step 7 of module M00117.
(8) 5-Methoxy-2-methyl-3-(all-trans-polyprenyl)benzene-1,4-diol <=> 3-Demethylubiquinol. 5-Methoxy-2-methyl-3-(all-trans-polyprenyl)benzene-1,4-diol + Prephenate + Acceptor <=> 3-Demethylubiquinol + Phenylpyruvate + CO2 + Reduced acceptor (R13441, EC 1.97.1.15). Catalysed by 2-(all-trans-polyprenyl)phenol 6-hydroxylase (prephenate) UbiU: NKI27_13425; 2-(all-trans-polyprenyl)phenol 6-hydroxylase (prephenate) UbiV: NKI27_13420.
(9) 3-Demethylubiquinol <=> Ubiquinol. Reaction R12657 (ubiG), as in step 9 of module M00117.

Methylcitrate cycle (module M00982, complete in this genome)
(1) Oxaloacetate + Propanoyl-CoA <=> 2-Methylcitrate. 2-Methylcitrate + CoA <=> Propanoyl-CoA + Oxaloacetate + H2O (R00931, EC 2.3.3.5). Catalysed by 2-methylcitrate synthase: prpC.
(2) 2-Methylcitrate <=> 2-Methyl-trans-aconitate. 2-Methylcitrate <=> 2-Methyl-trans-aconitate + H2O (R11263, EC 4.2.1.117). Catalysed by 2-methylcitrate dehydratase (2-methyl-trans-aconitate forming): acnD (NKI27_13320).
(3) 2-Methyl-trans-aconitate <=> (Z)-But-2-ene-1,2,3-tricarboxylate (R11264, EC 5.3.3.-). Catalysed by 2-methylaconitate isomerase: prpF (NKI27_13315).
(4) (Z)-But-2-ene-1,2,3-tricarboxylate <=> (2S,3R)-3-Hydroxybutane-1,2,3-tricarboxylate. (2S,3R)-3-Hydroxybutane-1,2,3-tricarboxylate <=> (Z)-But-2-ene-1,2,3-tricarboxylate + H2O (R04425, EC 4.2.1.99). Catalysed by aconitate hydratase 2 / 2-methylisocitrate dehydratase: NKI27_11350; aconitate hydratase A / 2-methylisocitrate dehydratase: acnA.
(5) (2S,3R)-3-Hydroxybutane-1,2,3-tricarboxylate <=> Succinate. (2S,3R)-3-Hydroxybutane-1,2,3-tricarboxylate <=> Pyruvate + Succinate (R00409, EC 4.1.3.30). Catalysed by isocitrate/methylisocitrate lyase: NKI27_11920; methylisocitrate lyase: prpB (NKI27_13330).
(6) Succinate <=> Fumarate. Reaction R02164 (sdhA, NKI27_08410, NKI27_11060, sdhC, sdhD), as in step 8 of module M00009.
(7) Fumarate <=> (S)-Malate. Reaction R01082 (NKI27_12450, NKI27_00265), as in step 9 of module M00009.
(8) (S)-Malate <=> Oxaloacetate. Reaction R00361 (NKI27_00855, mqo), as in step 10 of module M00009.

Shikimate pathway, phosphoenolpyruvate + erythrose-4P => chorismate (module M00022, complete in this genome)
(1) Phosphoenolpyruvate + D-Erythrose 4-phosphate <=> 2-Dehydro-3-deoxy-D-arabino-heptonate 7-phosphate. Phosphoenolpyruvate + D-Erythrose 4-phosphate + H2O <=> 2-Dehydro-3-deoxy-D-arabino-heptonate 7-phosphate + Orthophosphate (R01826, EC 2.5.1.54). Catalysed by 3-deoxy-7-phosphoheptulonate synthase: NKI27_02780, NKI27_09080, aroG (NKI27_14675).
(2) 2-Dehydro-3-deoxy-D-arabino-heptonate 7-phosphate <=> 3-Dehydroquinate. 2-Dehydro-3-deoxy-D-arabino-heptonate 7-phosphate <=> 3-Dehydroquinate + Orthophosphate (R03083, EC 4.2.3.4). Catalysed by 3-dehydroquinate synthase: aroB (NKI27_16465).
(3) 3-Dehydroquinate <=> 3-Dehydroshikimate. 3-Dehydroquinate <=> 3-Dehydroshikimate + H2O (R03084, EC 4.2.1.10). Catalysed by 3-dehydroquinate dehydratase II: aroQ (NKI27_02925).
(4) 3-Dehydroshikimate <=> Shikimate. Shikimate + NADP+ <=> 3-Dehydroshikimate + NADPH + H+ (R02413, EC 1.1.1.25). Catalysed by shikimate dehydrogenase: aroE (NKI27_19075).
(5) Shikimate <=> Shikimate 3-phosphate. ATP + Shikimate <=> ADP + Shikimate 3-phosphate (R02412, EC 2.7.1.71). Catalysed by shikimate kinase: aroK (NKI27_16470).
(6) Shikimate 3-phosphate <=> 5-O-(1-Carboxyvinyl)-3-phosphoshikimate. Phosphoenolpyruvate + Shikimate 3-phosphate <=> Orthophosphate + 5-O-(1-Carboxyvinyl)-3-phosphoshikimate (R03460, EC 2.5.1.19). Catalysed by cyclohexadieny/prephenate dehydrogenase / 3-phosphoshikimate 1-carboxyvinyltransferase: NKI27_12410.
(7) 5-O-(1-Carboxyvinyl)-3-phosphoshikimate <=> Chorismate. 5-O-(1-Carboxyvinyl)-3-phosphoshikimate <=> Chorismate + Orthophosphate (R01714, EC 4.2.3.5). Catalysed by chorismate synthase: aroC (NKI27_08950).

UDP-MurNAc biosynthesis, Fru-6P => UDP-MurNAc (module M00995, complete in this genome)
(1) D-Fructose 6-phosphate <=> D-Glucosamine 6-phosphate. L-Glutamine + D-Fructose 6-phosphate <=> L-Glutamate + D-Glucosamine 6-phosphate (R00768, EC 2.6.1.16). Catalysed by glutamine---fructose-6-phosphate transaminase (isomerizing): glmS (NKI27_00095).
(2) D-Glucosamine 6-phosphate <=> alpha-D-Glucosamine 1-phosphate. alpha-D-Glucosamine 1-phosphate <=> D-Glucosamine 6-phosphate (R02060, EC 5.4.2.10). Catalysed by phosphoglucosamine mutase: glmM (NKI27_03610).
(3) alpha-D-Glucosamine 1-phosphate <=> N-Acetyl-alpha-D-glucosamine 1-phosphate. Acetyl-CoA + alpha-D-Glucosamine 1-phosphate <=> CoA + N-Acetyl-alpha-D-glucosamine 1-phosphate (R05332, EC 2.3.1.157). Catalysed by bifunctional UDP-N-acetylglucosamine pyrophosphorylase / glucosamine-1-phosphate N-acetyltransferase: glmU (NKI27_00090).
(4) N-Acetyl-alpha-D-glucosamine 1-phosphate <=> UDP-N-acetyl-alpha-D-glucosamine. UTP + N-Acetyl-alpha-D-glucosamine 1-phosphate <=> Diphosphate + UDP-N-acetyl-alpha-D-glucosamine (R00416, EC 2.7.7.23). Catalysed by bifunctional UDP-N-acetylglucosamine pyrophosphorylase / glucosamine-1-phosphate N-acetyltransferase: glmU.
(5) UDP-N-acetyl-alpha-D-glucosamine <=> UDP-N-acetyl-3-(1-carboxyvinyl)-D-glucosamine. Phosphoenolpyruvate + UDP-N-acetyl-alpha-D-glucosamine <=> UDP-N-acetyl-3-(1-carboxyvinyl)-D-glucosamine + Orthophosphate (R00660, EC 2.5.1.7). Catalysed by UDP-N-acetylglucosamine 1-carboxyvinyltransferase: murA (NKI27_14130).
(6) UDP-N-acetyl-3-(1-carboxyvinyl)-D-glucosamine <=> UDP-N-acetylmuramate. UDP-N-acetylmuramate + NAD+ <=> UDP-N-acetyl-3-(1-carboxyvinyl)-D-glucosamine + NADH + H+ (R03191, EC 1.3.1.98). Catalysed by UDP-N-acetylmuramate dehydrogenase: murB (NKI27_09555). Alternatively: UDP-N-acetylmuramate + NADP+ <=> UDP-N-acetyl-3-(1-carboxyvinyl)-D-glucosamine + NADPH + H+ (R03192, EC 1.3.1.98). Catalysed by UDP-N-acetylmuramate dehydrogenase: murB.

Tryptophan biosynthesis, chorismate => tryptophan (module M00023, complete in this genome)
(1) Chorismate <=> Anthranilate. Chorismate + Ammonia <=> Anthranilate + Pyruvate + H2O (R00985, EC 4.1.3.27). Catalysed by anthranilate synthase component I: trpE (NKI27_02650); anthranilate synthase component II: NKI27_02645. Alternatively: Chorismate + L-Glutamine <=> Anthranilate + Pyruvate + L-Glutamate (R00986, EC 4.1.3.27). Catalysed by anthranilate synthase component I: trpE; anthranilate synthase component II: NKI27_02645.
(2) Anthranilate <=> N-(5-Phospho-D-ribosyl)anthranilate. N-(5-Phospho-D-ribosyl)anthranilate + Diphosphate <=> Anthranilate + 5-Phospho-alpha-D-ribose 1-diphosphate (R01073, EC 2.4.2.18). Catalysed by anthranilate phosphoribosyltransferase: trpD (NKI27_02640).
(3) N-(5-Phospho-D-ribosyl)anthranilate <=> 1-(2-Carboxyphenylamino)-1-deoxy-D-ribulose 5-phosphate (R03509, EC 5.3.1.24). Catalysed by phosphoribosylanthranilate isomerase: NKI27_09005.
(4) 1-(2-Carboxyphenylamino)-1-deoxy-D-ribulose 5-phosphate <=> Indoleglycerol phosphate. 1-(2-Carboxyphenylamino)-1-deoxy-D-ribulose 5-phosphate <=> Indoleglycerol phosphate + CO2 + H2O (R03508, EC 4.1.1.48). Catalysed by indole-3-glycerol phosphate synthase: trpC (NKI27_02635).
(5) Indoleglycerol phosphate <=> L-Tryptophan. L-Serine + Indoleglycerol phosphate <=> L-Tryptophan + D-Glyceraldehyde 3-phosphate + H2O (R02722, EC 4.2.1.20). Catalysed by tryptophan synthase alpha chain: trpA (NKI27_09015); tryptophan synthase beta chain: trpB (NKI27_09010).

Ornithine biosynthesis, glutamate => ornithine (module M00028, complete in this genome)
(1) L-Glutamate <=> N-Acetyl-L-glutamate. Acetyl-CoA + L-Glutamate <=> CoA + N-Acetyl-L-glutamate (R00259, EC 2.3.1.1). Catalysed by glutamate N-acetyltransferase / amino-acid N-acetyltransferase: argJ (NKI27_15990); amino-acid N-acetyltransferase: argA (NKI27_16915).
(2) N-Acetyl-L-glutamate <=> N-Acetyl-L-glutamate 5-phosphate. ATP + N-Acetyl-L-glutamate <=> ADP + N-Acetyl-L-glutamate 5-phosphate (R02649, EC 2.7.2.8). Catalysed by acetylglutamate kinase: argB (NKI27_16935).
(3) N-Acetyl-L-glutamate 5-phosphate <=> N-Acetyl-L-glutamate 5-semialdehyde. N-Acetyl-L-glutamate 5-semialdehyde + Orthophosphate + NADP+ <=> N-Acetyl-L-glutamate 5-phosphate + NADPH + H+ (R03443, EC 1.2.1.38). Catalysed by N-acetyl-gamma-glutamyl-phosphate reductase: argC (NKI27_17695).
(4) N-Acetyl-L-glutamate 5-semialdehyde <=> N-Acetylornithine. N-Acetylornithine + 2-Oxoglutarate <=> N-Acetyl-L-glutamate 5-semialdehyde + L-Glutamate (R02283, EC 2.6.1.11). Catalysed by acetylornithine/N-succinyldiaminopimelate aminotransferase: NKI27_04455, NKI27_14450.
(5) N-Acetylornithine <=> L-Ornithine. N-Acetylornithine + H2O <=> Acetate + L-Ornithine (R00669, EC 3.5.1.16). Catalysed by acetylornithine deacetylase: argE (NKI27_16920). Alternatively: N-Acetylornithine + L-Glutamate <=> L-Ornithine + N-Acetyl-L-glutamate (R02282, EC 2.3.1.35). Catalysed by glutamate N-acetyltransferase / amino-acid N-acetyltransferase: argJ.

Threonine biosynthesis, aspartate => homoserine => threonine (module M00018, complete in this genome)
(1) L-Aspartate <=> 4-Phospho-L-aspartate. Reaction R00480 (NKI27_12970, NKI27_17330), as in step 1 of module M00016.
(2) 4-Phospho-L-aspartate <=> L-Aspartate 4-semialdehyde. Reaction R02291 (asd), as in step 2 of module M00016.
(3) L-Aspartate 4-semialdehyde <=> L-Homoserine. L-Homoserine + NAD+ <=> L-Aspartate 4-semialdehyde + NADH + H+ (R01773, EC 1.1.1.3). Catalysed by homoserine dehydrogenase: NKI27_14390. Alternatively: L-Homoserine + NADP+ <=> L-Aspartate 4-semialdehyde + NADPH + H+ (R01775, EC 1.1.1.3). Catalysed by homoserine dehydrogenase: NKI27_14390.
(4) L-Homoserine <=> O-Phospho-L-homoserine. ATP + L-Homoserine <=> ADP + O-Phospho-L-homoserine (R01771, EC 2.7.1.39). Catalysed by phosphoserine / homoserine phosphotransferase: thrH (NKI27_08860); homoserine kinase type II: NKI27_18095.
(5) O-Phospho-L-homoserine <=> L-Threonine. O-Phospho-L-homoserine + H2O <=> L-Threonine + Orthophosphate (R01466, EC 4.2.3.1). Catalysed by threonine synthase: thrC (NKI27_14385).

Denitrification, nitrate => nitrogen (module M00529, complete in this genome)
(1) Nitrate <=> Nitrite. Nitrite + Acceptor + H2O <=> Nitrate + Reduced acceptor (R00798, EC 1.7.99.-). Catalysed by assimilatory nitrate reductase catalytic subunit: NKI27_15705; nitrate reductase (cytochrome): napA (NKI27_01430); nitrate reductase (cytochrome), electron transfer subunit: NKI27_01425.
- Alternative to step 1: Nitrate <=> Nitrite. 2 Ferrocytochrome + Nitrate <=> 2 Ferricytochrome + Nitrite + H2O (R03071, EC 1.9.6.1). Catalysed by nitrate reductase (cytochrome): napA.
(2) Nitrite <=> Nitric oxide. Nitric oxide + H2O + Ferricytochrome c <=> Nitrite + Ferrocytochrome c + H+ (R00783, EC 1.7.2.1). Catalysed by nitrite reductase (NO-forming) / hydroxylamine reductase: NKI27_07190. Alternatively: Nitric oxide + H2O + Oxidized azurin <=> Nitrite + Reduced azurin + H+ (R00785, EC 1.7.2.1). Catalysed by nitrite reductase (NO-forming) / hydroxylamine reductase: NKI27_07190.
(3) Nitric oxide <=> Nitrous oxide. 2 Nitric oxide + 2 Ferrocytochrome c + 2 H+ <=> Nitrous oxide + 2 Ferricytochrome c + H2O (R00294, EC 1.7.2.5). Catalysed by nitric oxide reductase subunit C: NKI27_07195; nitric oxide reductase subunit B: NKI27_07200.
(4) Nitrous oxide <=> Nitrogen. Nitrogen + 2 Ferricytochrome c + H2O <=> Nitrous oxide + 2 Ferrocytochrome c + 2 H+ (R02804, EC 1.7.2.4). Catalysed by nitrous-oxide reductase: nosZ (NKI27_02965).

Pyrimidine deoxyribonucleotide biosynthesis, UDP => dTTP (module M00938, complete in this genome)
(1) UDP <=> dUDP. Reaction R02018 (NKI27_00485, NKI27_07950, NKI27_00490), as in step 7 of module M00053.
(2) dUDP <=> dUTP. Reaction R02331 (ndk), as in step 8 of module M00053.
(3) dUTP <=> dUMP. dUTP + H2O <=> dUMP + Diphosphate (R02100, EC 3.6.1.23). Catalysed by dUTP diphosphatase: dut (NKI27_16945).
(4) dUMP <=> dTMP. dUMP + 5,10-Methylenetetrahydrofolate <=> Dihydrofolate + dTMP (R02101, EC 2.1.1.45). Catalysed by thymidylate synthase: NKI27_15920.
(5) dTMP <=> dTDP. ATP + dTMP <=> ADP + dTDP (R02094, EC 2.7.4.9). Catalysed by dTMP kinase: tmk (NKI27_11420).
(6) dTDP <=> dTTP. ATP + dTDP <=> ADP + dTTP (R02093, EC 2.7.4.6). Catalysed by nucleoside-diphosphate kinase: ndk.

Guanine ribonucleotide biosynthesis, IMP => GDP,GTP (module M00050, complete in this genome)
(1) IMP <=> Xanthosine 5'-phosphate. IMP + NAD+ + H2O <=> Xanthosine 5'-phosphate + NADH + H+ (R01130, EC 1.1.1.205). Catalysed by IMP dehydrogenase: guaB (NKI27_07550).
(2) Xanthosine 5'-phosphate <=> GMP. ATP + Xanthosine 5'-phosphate + Ammonia <=> AMP + Diphosphate + GMP (R01230, EC 6.3.5.2). Catalysed by GMP synthase (glutamine-hydrolysing): guaA (NKI27_07555). Alternatively: ATP + Xanthosine 5'-phosphate + L-Glutamine + H2O <=> AMP + Diphosphate + GMP + L-Glutamate (R01231, EC 6.3.5.2). Catalysed by GMP synthase (glutamine-hydrolysing): guaA.
(3) GMP <=> GDP. ATP + GMP <=> ADP + GDP (R00332, EC 2.7.4.8). Catalysed by guanylate kinase: gmk (NKI27_17970).
(4) GDP <=> GTP. ATP + GDP <=> ADP + GTP (R00330, EC 2.7.4.6). Catalysed by nucleoside-diphosphate kinase: ndk.

Pyrimidine ribonucleotide biosynthesis, UMP => UDP/UTP,CDP/CTP (module M00052, complete in this genome)
(1) UMP <=> UDP. ATP + UMP <=> ADP + UDP (R00158, EC 2.7.4.22). Catalysed by uridylate kinase: pyrH (NKI27_13555).
(2) UDP <=> UTP. ATP + UDP <=> ADP + UTP (R00156, EC 2.7.4.6). Catalysed by nucleoside-diphosphate kinase: ndk.
(3) UTP <=> CTP. ATP + UTP + Ammonia <=> ADP + Orthophosphate + CTP (R00571, EC 6.3.4.2). Catalysed by CTP synthase: NKI27_06300. Alternatively: ATP + UTP + L-Glutamine + H2O <=> ADP + Orthophosphate + CTP + L-Glutamate (R00573, EC 6.3.4.2). Catalysed by CTP synthase: NKI27_06300.
(4) CTP <=> CDP. ATP + CDP <=> ADP + CTP (R00570, EC 2.7.4.6). Catalysed by nucleoside-diphosphate kinase: ndk.

Ectoine biosynthesis, aspartate => ectoine (module M00033, complete in this genome)
(1) L-Aspartate <=> 4-Phospho-L-aspartate. Reaction R00480 (NKI27_12970, NKI27_17330), as in step 1 of module M00016.
(2) 4-Phospho-L-aspartate <=> L-Aspartate 4-semialdehyde. Reaction R02291 (asd), as in step 2 of module M00016.
(3) L-Aspartate 4-semialdehyde <=> L-2,4-Diaminobutanoate. L-Glutamate + L-Aspartate 4-semialdehyde <=> 2-Oxoglutarate + L-2,4-Diaminobutanoate (R06977, EC 2.6.1.76). Catalysed by diaminobutyrate-2-oxoglutarate transaminase: ectB (NKI27_17315).
(4) L-2,4-Diaminobutanoate <=> N(gamma)-Acetyldiaminobutyrate. L-2,4-Diaminobutanoate + Acetyl-CoA <=> N(gamma)-Acetyldiaminobutyrate + CoA (R06978, EC 2.3.1.178). Catalysed by L-2,4-diaminobutyric acid acetyltransferase: ectA (NKI27_17310).
(5) N(gamma)-Acetyldiaminobutyrate <=> Ectoine. N(gamma)-Acetyldiaminobutyrate <=> H2O + Ectoine (R06979, EC 4.2.1.108). Catalysed by L-ectoine synthase: NKI27_17325.

NAD biosynthesis, aspartate => quinolinate => NAD (module M00115, complete in this genome)
(1) L-Aspartate <=> Iminoaspartate. L-Aspartate + Oxygen <=> Iminoaspartate + Hydrogen peroxide (R00481, EC 1.4.3.16). Catalysed by L-aspartate oxidase: nadB (NKI27_14340).
(2) Iminoaspartate <=> Quinolinate. Quinolinate + 2 H2O + Orthophosphate <=> Iminoaspartate + Glycerone phosphate (R04292, EC 2.5.1.72). Catalysed by quinolinate synthase: nadA (NKI27_07660).
